One subsystem of FNEB6-bin-10_model_KBase_model (celawson87/reverseEcology), a genome-scale metabolic model of an organism or community that the file does not name: 11 reactions and 10 genes.
The model file names no subsystems; reactions are grouped by the subsystem or pathway that their identifiers have in BiGG, VMH, KEGG or MetaCyc, so a group may be only a fragment of its pathway.

- H2O + Maltose → 2 D-Glucose in the cytosol_0. maltose glucohydrolase (EC 3.2.1.20), encoded by FNEB6-bin-10.genome.CDS.12373.
- Maltose + Maltotetraose ⇌ D-Glucose + Maltopentaose in the cytosol_0. Amylomaltase (maltotetraose) (EC 2.4.1.25, 2.4.1.8, 3.2.1.20), encoded by FNEB6-bin-10.genome.CDS.9976.
- Maltose + Maltopentaose ⇌ D-Glucose + Maltohexaose in the cytosol_0. Amylomaltase (maltopentaose) (EC 2.4.1.25, 2.4.1.8, 3.2.1.20), encoded by FNEB6-bin-10.genome.CDS.9976.
- Maltose + Amylotriose ⇌ D-Glucose + Maltotetraose in the cytosol_0. Amylomaltase (maltotriose) (EC 2.4.1.25, 2.4.1.8, 3.2.1.20), encoded by FNEB6-bin-10.genome.CDS.9976.
- Maltose ⇌ TRHL in the cytosol_0. Maltose alpha-D-glucosylmutase (EC 5.4.99.16), encoded by ((FNEB6-bin-10.genome.CDS.9977)) or ((FNEB6-bin-10.genome.CDS.11811)).
- H2O + CELB → 2 beta-D-Glucose in the cytosol_0. cellobiose glucohydrolase (EC 3.2.1.21), encoded by FNEB6-bin-10.genome.CDS.9041 or FNEB6-bin-10.genome.CDS.11042.
- UDPglucuronate ⇌ UDPgalacturonate in the cytosol_0. UDPglucuronate 4-epimerase (EC 5.1.3.6), encoded by FNEB6-bin-10.genome.CDS.9204.
- H2O + Trehalose 6-phosphate → Phosphate + TRHL in the cytosol_0. Trehalose-6-phosphate phosphohydrolase (EC 3.1.3.12), encoded by FNEB6-bin-10.genome.CDS.8797.
- CTP + Glucose-1-phosphate ⇌ PPi + CDP-glucose in the cytosol_0. CTP alpha D glucose 1 phosphate cytidylyltransferase (EC 2.7.7.33), encoded by FNEB6-bin-10.genome.CDS.13421.
- H2O + CELB → 2 D-Glucose in the cytosol_0. cellobiose glucohydrolase (EC 3.2.1.21, 3.2.1.74), encoded by FNEB6-bin-10.genome.CDS.11042 or FNEB6-bin-10.genome.CDS.9041.
- GTP + Glucose-1-phosphate ⇌ PPi + GDP-glucose in the cytosol_0. GTP:alpha-D-glucose-1-phosphate guanylyltransferase (EC 2.7.7.34), encoded by FNEB6-bin-10.genome.CDS.11284.

Genes: FNEB6-bin-10.genome.CDS.12373, FNEB6-bin-10.genome.CDS.9976, FNEB6-bin-10.genome.CDS.9977, FNEB6-bin-10.genome.CDS.11811, FNEB6-bin-10.genome.CDS.9041, FNEB6-bin-10.genome.CDS.11042, FNEB6-bin-10.genome.CDS.9204, FNEB6-bin-10.genome.CDS.8797, FNEB6-bin-10.genome.CDS.13421, FNEB6-bin-10.genome.CDS.11284

Subsystem: Starch and sucrose metabolism